Triacylglycerol Degradation TG(16:0/18:3(9Z,12Z,15Z)/16:0) (SMP0012540, PW013403)

Organism: Arabidopsis thaliana
Category: Metabolite Pathway / Metabolic

Summary:
In higher plants, the primary seed storage reserve is triacylglycerol rather than carbohydrates. Thus, triacylglycerol degradation is an important pathway from which plants obtain energy for growth. First, triacylglycerol lipase, an enzyme localized to the oil body (storage vacuole) membrane, catalyzes the conversion of a triglyceride into a 1,2-diglyceride. Second, the predicted enzyme diglyceride lipase (coloured orange in the image) is theorized to catalyze the conversion of a 1,2-diglyceride iinto a 2-acylglycerol. Third, a 2-acylglycerol is spontaneously converted into a 1-monoglyceride. Fourth, acylhydrolase catalyzes the conversion of a 1-monoglyceride into glycerol. Fifth, glycerol kinase catalyzes the conversion of glycerol into glycerol 3-phosphate. Sixth, glycerol-3-phosphate dehydrogenase (coloured dark green in the image), localized to the mitochondrial inner membrane, catalyzes the conversion of glycerol 3-phosphate into glycerone phosphate.

Reactions and transport:
1. TG(16:0/18:3(9Z,12Z,15Z)/16:0) + Water => DG(16:0/18:3(9Z,12Z,15Z)/0:0) + Palmitic acid + Hydrogen Ion; catalysed by triacylglycerol lipase (SDP1); EC 3.1.1.3
2. DG(16:0/18:3(9Z,12Z,15Z)/0:0) + Water => Palmitic acid + MG(0:0/18:3(9Z,12Z,15Z)/0:0) + Hydrogen Ion; catalysed by diglyceride lipase (?); EC 3.1.1.34/3.1.1.79
3. MG(0:0/18:3(9Z,12Z,15Z)/0:0) => MG(18:3(9Z,12Z,15Z)/0:0/0:0); spontaneous
4. Water + MG(18:3(9Z,12Z,15Z)/0:0/0:0) => Glycerol + Alpha-Linolenic acid + Hydrogen Ion; catalysed by acylhydrolase (DSEL); EC 3.1.1.23
5. Glycerol + Adenosine triphosphate <=> Adenosine diphosphate + Hydrogen Ion + Glycerol 3-phosphate; catalysed by glycerol kinase (NHO1); EC 2.7.1.30
6. Transport: Glycerol 3-phosphate [Cytosol] => Glycerol 3-phosphate [Mitochondrial Inner Membrane]; transporter: glycerol 3-phosphate transporter (?)
7. Glycerol 3-phosphate + an electron-transfer quinone => Glycerone phosphate + electron-transfer quinol; catalysed by glycerol-3-phosphate dehydrogenase (SDP6); EC 1.1.5.3

Linked pathways:
diacylglycerol and triacylglycerol biosynthesis via TG(16:0/18:3(9Z,12Z,15Z)/16:0)

Proteins:
glycerol kinase (NHO1, Q9M8L4); acylhydrolase (DSEL, O49523); glycerol 3-phosphate transporter (?, Z0Z000); glycerol-3-phosphate dehydrogenase (SDP6, Q9SS48); diglyceride lipase (?, Z0Z000); triacylglycerol lipase (SDP1, Q9LZA6)

Metabolites:
Adenosine diphosphate; Adenosine triphosphate; Alpha-Linolenic acid; DG(16:0/18:3(9Z,12Z,15Z)/0:0); Glycerol; Glycerol 3-phosphate; Glycerone phosphate; Hydrogen Ion; MG(0:0/18:3(9Z,12Z,15Z)/0:0); MG(18:3(9Z,12Z,15Z)/0:0/0:0); Palmitic acid; TG(16:0/18:3(9Z,12Z,15Z)/16:0); Water; an electron-transfer quinone; electron-transfer quinol

References:
PMID 22303259, PMID 21477884, PMID 14756771, PMID 12586344, PMID 11130712, PMID 27862469, PMID 11130713